Glycolysis/Gluconeogenesis in Synechococcus elongatus PCC 7942 = FACHB-805
Subsystem of Model_iJB785 (Doeme/ISB18), a genome-scale metabolic model of Synechococcus elongatus PCC 7942 = FACHB-805. It holds 15 reactions and 19 genes.

1. Phosphoglucomutase (PGMT), EC 5.4.2.2, 5.4.2.5, 5.4.2.8
   D-Glucose 1-phosphate <-> D-Glucose 6-phosphate  (cytosol)
   Genes: Synpcc7942_0156

2. Glucose-6-phosphate isomerase (PGI), EC 5.3.1.9
   D-Glucose 6-phosphate <-> D-Fructose 6-phosphate  (cytosol)
   Genes: Synpcc7942_2029

3. Phosphofructokinase (PFK), EC 2.7.1.11
   D-Fructose 6-phosphate + ATP -> D-Fructose 1,6-bisphosphate + ADP + H+  (cytosol)
   Genes: Synpcc7942_0592

4. Fructose-bisphosphate aldolase (FBA), EC 4.1.2.13
   D-Fructose 1,6-bisphosphate <-> Glycerone phosphate + D-Glyceraldehyde 3-phosphate  (cytosol)
   Genes: Synpcc7942_1443

5. Triose-phosphate isomerase (TPI), EC 5.3.1.1
   Glycerone phosphate <-> D-Glyceraldehyde 3-phosphate  (cytosol)
   Genes: Synpcc7942_1261

6. Glyceraldehyde-3-phosphate dehydrogenase (GAPD), EC 1.2.1.12, 1.2.1.59
   Orthophosphate + NAD+ + D-Glyceraldehyde 3-phosphate -> 3-Phospho-D-glyceroyl phosphate + NADH + H+  (cytosol)
   Genes: Synpcc7942_0245 or Synpcc7942_1939

7. Phosphoglycerate kinase (PGK), EC 2.7.2.3
   3-Phospho-D-glycerate + ATP <-> 3-Phospho-D-glyceroyl phosphate + ADP  (cytosol)
   Genes: Synpcc7942_1116

8. Glyceraldehyde-3-phosphate dehydrogenase (NAD(P)+) (phosphorylating) (GAPDi_nadp), EC 1.2.1.13, 1.2.1.59
   3-Phospho-D-glyceroyl phosphate + H+ + NADPH -> Orthophosphate + D-Glyceraldehyde 3-phosphate + NADP+  (cytosol)
   Genes: Synpcc7942_1742

9. Fructose-bisphosphatase (FBP), EC 3.1.3.11
   D-Fructose 1,6-bisphosphate + H2O -> Orthophosphate + D-Fructose 6-phosphate  (cytosol)
   Genes: Synpcc7942_0505 or Synpcc7942_2335

10. Hexokinase (D-fructose:ATP) (HEX7), EC 2.7.1.1, 2.7.1.4
   D-Fructose + ATP -> D-Fructose 6-phosphate + ADP + H+  (cytosol)
   Genes: Synpcc7942_0116

11. Phosphoglycerate mutase (PGM), EC 5.4.2.1, 5.4.2.11, 5.4.2.12
   2-Phospho-D-glycerate <-> 3-Phospho-D-glycerate  (cytosol)
   Genes: Synpcc7942_0469 or Synpcc7942_2078

12. Alcohol dehydrogenase (glycerol/NADPH utilizing) (GLYALDDy)
   D-Glyceraldehyde + H2O + NADP+ <-> 2 H+ + D-Glycerate + NADPH  (cytosol)
   Genes: Synpcc7942_0489

13. Enolase (ENO), EC 4.2.1.11
   2-Phospho-D-glycerate <-> Phosphoenolpyruvate + H2O  (cytosol)
   Genes: Synpcc7942_0639

14. Hexokinase (D-glucose:ATP) (HEX1), EC 2.7.1.1, 2.7.1.2
   D-Glucose + ATP -> ADP + H+ + D-Glucose 6-phosphate  (cytosol)
   Genes: Synpcc7942_0221

15. Alcohol dehydrogenase (glycerol) (ALCD19), EC 1.1.1.21, 1.1.1.72
   D-Glyceraldehyde + NADH + H+ <-> NAD+ + Glycerol  (cytosol)
   Genes: Synpcc7942_2285 or Synpcc7942_1653